# Phenylalanine metabolism - Citrobacter freundii complex sp. CFNIH3
KEGG pathway cfq00360
Organism: Citrobacter freundii complex sp. CFNIH3 (Prokaryotes > Bacteria > Enterobacteria > Citrobacter)
Derived from the reference map by orthology, which does not show that the pathway is active here.
Class: Metabolism > Amino acid metabolism

Trans-cinnamate degradation, trans-cinnamate => acetyl-CoA (module M00545, complete in this genome):
Step 1: trans-Cinnamate => cis-3-(3-Carboxyethenyl)-3,5-cyclohexadiene-1,2-diol. trans-Cinnamate + Oxygen + NADH + H+ <=> cis-3-(3-Carboxyethenyl)-3,5-cyclohexadiene-1,2-diol + NAD+ (R06783, EC 1.14.12.19). Catalysed by 3-phenylpropionate/trans-cinnamate dioxygenase ferredoxin reductase component: C2U38_18480; 3-phenylpropionate/trans-cinnamate dioxygenase subunit alpha: C2U38_18460; 3-phenylpropionate/trans-cinnamate dioxygenase subunit beta: C2U38_18465; 3-phenylpropionate/trans-cinnamate dioxygenase ferredoxin component: C2U38_18470.
Step 2: cis-3-(3-Carboxyethenyl)-3,5-cyclohexadiene-1,2-diol => trans-2,3-Dihydroxycinnamate. cis-3-(3-Carboxyethenyl)-3,5-cyclohexadiene-1,2-diol + NAD+ <=> trans-2,3-Dihydroxycinnamate + NADH + H+ (R06785, EC 1.3.1.87). Catalysed by 2,3-dihydroxy-2,3-dihydrophenylpropionate dehydrogenase: C2U38_18475.
Step 3: From the substrate of step 1: trans-Cinnamate => trans-3-Hydroxycinnamate. Reaction R06781. No gene is listed for this step.
Step 4: trans-3-Hydroxycinnamate => trans-2,3-Dihydroxycinnamate. trans-3-Hydroxycinnamate + Oxygen + NADH + H+ <=> trans-2,3-Dihydroxycinnamate + H2O + NAD+ (R06787, EC 1.14.13.127). Catalysed by 3-(3-hydroxy-phenyl)propionate hydroxylase: mhpA (C2U38_05245).
Step 5: trans-2,3-Dihydroxycinnamate => 2-Hydroxy-6-ketononatrienedioate. trans-2,3-Dihydroxycinnamate + Oxygen <=> 2-Hydroxy-6-ketononatrienedioate (R06788, EC 1.13.11.16). Catalysed by 2,3-dihydroxyphenylpropionate 1,2-dioxygenase: mhpB (C2U38_05250).
Step 6: 2-Hydroxy-6-ketononatrienedioate => 2-Hydroxy-2,4-pentadienoate. 2-Hydroxy-6-ketononatrienedioate + H2O <=> 2-Hydroxy-2,4-pentadienoate + Fumarate (R06789, EC 3.7.1.14). Catalysed by 2-hydroxy-6-oxonona-2,4-dienedioate hydrolase: C2U38_05255.
Step 7: 2-Hydroxy-2,4-pentadienoate => 4-Hydroxy-2-oxopentanoate. 2-Hydroxy-2,4-pentadienoate + H2O <=> 4-Hydroxy-2-oxopentanoate (R02601, EC 4.2.1.80). Catalysed by 2-keto-4-pentenoate hydratase: C2U38_05260.
Step 8: 4-Hydroxy-2-oxopentanoate => Acetaldehyde. Acetaldehyde + Pyruvate <=> 4-Hydroxy-2-oxopentanoate (R00750, EC 4.1.3.39). Catalysed by 4-hydroxy 2-oxovalerate aldolase: dmpG (C2U38_05270).
Step 9: Acetaldehyde <=> Acetyl-CoA. Acetaldehyde + CoA + NAD+ <=> Acetyl-CoA + NADH + H+ (R00228, EC 1.2.1.10). Catalysed by acetaldehyde dehydrogenase: C2U38_05265.

Further reactions:
- (3S)-3-Hydroxyadipyl-CoA => 3-Oxoadipyl-CoA. (3S)-3-Hydroxyadipyl-CoA + NAD+ <=> 3-Oxoadipyl-CoA + NADH + H+ (R06941, EC 1.1.1.157). Catalysed by 3-hydroxybutyryl-CoA dehydrogenase: C2U38_12090.
- 3-(2,3-Dihydroxyphenyl)propanoate => 2-Hydroxy-6-oxonona-2,4-diene-1,9-dioate. 3-(2,3-Dihydroxyphenyl)propanoate + Oxygen <=> 2-Hydroxy-6-oxonona-2,4-diene-1,9-dioate (R04376, EC 1.13.11.16). Catalysed by 2,3-dihydroxyphenylpropionate 1,2-dioxygenase: mhpB.
- 2-Hydroxy-6-oxonona-2,4-diene-1,9-dioate => Succinate + 2-Hydroxy-2,4-pentadienoate. 2-Hydroxy-2,4-pentadienoate + Succinate <=> 2-Hydroxy-6-oxonona-2,4-diene-1,9-dioate + H2O (R02603, EC 3.7.1.14). Catalysed by 2-hydroxy-6-oxonona-2,4-dienedioate hydrolase: C2U38_05255.
- 3-(3-Hydroxyphenyl)propanoic acid => 3-(2,3-Dihydroxyphenyl)propanoate. 3-(3-Hydroxyphenyl)propanoic acid + Oxygen + NADH + H+ <=> 3-(2,3-Dihydroxyphenyl)propanoate + H2O + NAD+ (R06786, EC 1.14.13.127). Catalysed by 3-(3-hydroxy-phenyl)propionate hydroxylase: mhpA.
- Phenylpropanoate => cis-3-(Carboxy-ethyl)-3,5-cyclo-hexadiene-1,2-diol. Phenylpropanoate + Oxygen + NADH + H+ <=> cis-3-(Carboxy-ethyl)-3,5-cyclo-hexadiene-1,2-diol + NAD+ (R06782, EC 1.14.12.19). Catalysed by 3-phenylpropionate/trans-cinnamate dioxygenase ferredoxin reductase component: C2U38_18480; 3-phenylpropionate/trans-cinnamate dioxygenase subunit alpha: C2U38_18460; 3-phenylpropionate/trans-cinnamate dioxygenase subunit beta: C2U38_18465; 3-phenylpropionate/trans-cinnamate dioxygenase ferredoxin component: C2U38_18470.
- cis-3-(Carboxy-ethyl)-3,5-cyclo-hexadiene-1,2-diol => 3-(2,3-Dihydroxyphenyl)propanoate. cis-3-(Carboxy-ethyl)-3,5-cyclo-hexadiene-1,2-diol + NAD+ <=> 3-(2,3-Dihydroxyphenyl)propanoate + NADH + H+ (R06784, EC 1.3.1.87). Catalysed by 2,3-dihydroxy-2,3-dihydrophenylpropionate dehydrogenase: C2U38_18475.
- Phenyllactate <=> Phenylpyruvate. Phenyllactate + NAD+ <=> Phenylpyruvate + NADH + H+ (R01370, EC 1.1.1.237). Catalysed by hydroxycarboxylate dehydrogenase B: C2U38_08175.
- Phenylpyruvate <=> L-Phenylalanine. L-Phenylalanine + 2-Oxoglutarate <=> Phenylpyruvate + L-Glutamate (R00694, EC 2.6.1.1, 2.6.1.57, 2.6.1.9). Catalysed by aspartate aminotransferase: C2U38_08750; histidinol-phosphate aminotransferase: C2U38_15485; aromatic-amino-acid transaminase: C2U38_23860.
- D-Phenylalanine => Phenylpyruvate. D-Phenylalanine + H2O + Quinone <=> Phenylpyruvate + Ammonia + Hydroquinone (R01374, EC 1.4.5.1). Catalysed by D-amino-acid dehydrogenase: C2U38_10400.
- L-Phenylalanine => N-Acetyl-L-phenylalanine. Acetyl-CoA + L-Phenylalanine <=> CoA + N-Acetyl-L-phenylalanine (R00693, EC 2.3.1.53). Catalysed by L-phenylalanine/L-methionine N-acetyltransferase: C2U38_00770.
- L-Phenylalanine => 2-Phenylacetamide. L-Phenylalanine + Oxygen <=> 2-Phenylacetamide + CO2 (R00698, EC 1.11.1.21). Catalysed by catalase-peroxidase: katG (C2U38_24745).
- Phenyllactate <=> Phenylpyruvate. Phenyllactate + NADP+ <=> Phenylpyruvate + NADPH + H+ (R01371, EC 1.1.1.237). Catalysed by hydroxycarboxylate dehydrogenase B: C2U38_08175.

Modules complete in this genome:
- Trans-cinnamate degradation, trans-cinnamate => acetyl-CoA (M00545)
